Achromobacter xylosoxidans GCA_027529815.1 (cristalzucsd/Achromobacter_xylosoxidans): Exchange and demand reactions
Organism: Achromobacter xylosoxidans
356 reactions.

Boundary reactions, extracellular, both ways: Phosphate; CO2; Iron (Fe3+); H+; Manganese; Succinate; Fe2+; Zinc; Magnesium; Calcium; Nickel; Copper; Selenate; Co2+; H2O; Molybdate; Sulfate; Ammonium; Potassium; Sodium; Chloride; O2; Tungstate; Selenite.

Boundary reactions, extracellular, leaves the system: L-Methionine; L-Methionine Sulfoxide; N-Acetyl-D-glucosamine; Cellobiose; L-Carnitine; Hypoxanthine; L-Isoleucine; Choline; L-Lactate; L-Leucine; D-Gluconate; Nitrate; Ornithine; L-Glutamine; L-Proline; Glycerol; D-Mannose; Adenine; 4-Aminobutanoate; Acetate; 2-Oxoglutarate; L-Alanine; L-Arginine; L-Aspartate; Pyruvate; Thymidine; D-Ribose; L-Tyrosine; Cytidine; Deoxycytidine; Fumarate; D-Sorbitol; L-Glutamate; Guanine; Biotin; Putrescine; Spermidine; Thymine; Xanthosine; D-Glucose; Allantoin; Uracil; L-Valine; Xanthine; Deoxyguanosine; L-Arabinose; D-Fructose; D-Galactose; D-Xylose; Deoxyuridine; Formate; Glycine; Hydrogen; L-Lysine; L-Serine; Thiamin; L-Tryptophan; Deoxyinosine; FMN; Oxidized glutathione; Trimethylamine N-oxide; Acetaldehyde; Melibiose; Sucrose; Trehalose; Hexadecenoate (n-C16:1); D-Lactate; Tetradecenoate (n-C14:1); Hydrogen sulfide; Reduced glutathione; Meso-2,6-Diaminoheptanedioate; N-Acetylneuraminate; AMP; Dihydroxyacetone; L-Fucose; D-Methionine; L-tartrate; Taurine; Maltopentaose; D-Glyceraldehyde; D-Glucuronate; NMN; Urea; D-Fructose 6-phosphate; L-Rhamnose; Tetradecanoate (n-C14:0); Glycolate; D-Glucose 6-phosphate; 2-Dehydro-3-deoxy-D-gluconate; S-Methyl-L-methionine; D-Galactarate; L-Idonate; Indole; 3-hydroxycinnamic acid; Acetoacetate; N-Acetyl-D-mannosamine; D-Galacturonate; Adenosine; Inosine; Glycerol 3-phosphate; Butyrate (n-C4:0); Lactose; Octadecanoate (n-C18:0); Cob(I)alamin; Nicotinate; Deoxyadenosine; D-Serine; D-Glucosamine 6-phosphate; 1,5-Diaminopentane; Octadecenoate (n-C18:1); Cyanate; D-Galactonate; Glycine betaine; Sulfite; L-Ascorbate; Beta-Alanine; Agmatine; Myo-Inositol hexakisphosphate; Phosphonate; Hexanoate (n-C6:0); L-Lyxose; N-Acetylmuramate; Decanoate (n-C10:0); D-Allose; Octanoate (n-C8:0); Gamma-butyrobetaine; L-Xylulose; GDP; GTP; Trimethylamine; D-Fructuronate; Maltotriose; Cobinamide; Aerobactin; Coprogen; Methane; Adenosylcobalamin; Propionate (n-C3:0); Nitric oxide; Flavin adenine dinucleotide oxidized; Methanol; Fe(III)dicitrate; Fe(III)hydroxamate; Ferrichrome; Fe-enterobactin; Generic ferrioxamine-Fe-III; 3 AMP; Guanosine 3 phosphate; 3 UMP; (R)-Glycerate.

Boundary reactions, extracellular, leaves the system: (enterobacterial common antigen)x4 core oligosaccharide lipid A; D-Malate; Mercury charged 2; Protoheme; Methanesulfonate; 2',3'-Cyclic AMP; 2',3'-Cyclic GMP; 2',3'-Cyclic UMP; Sulfoacetate; Butanesulfonate; Ethanesulfonate; Tyramine; IMP; Fe(III)hydoxamate, unloaded; 2,3-diaminopropionate; Cadmium; Enterochelin; Ferrichrome minus Fe(III); Cys Gly; N,N'-diacetylchitobiose; GMP; Hydrogen peroxide; UMP; Pyridoxamine; Fructoselysine; Phosphoethanolamine KDO(2)-lipid (A); Hepta-acylated core oligosaccharide lipid A (E. coli); Ethanolamine; Hexadecanoate (n-C16:0); D-Glucarate; D-Alanine; D-Mannitol; Maltose; (R)-Pantothenate; L-Asparagine; Citrate; L-Malate; D-Glucosamine; Myo-Inositol; L-Phenylalanine; L-Threonine; Uridine; Dodecanoate (n-C12:0); Alpha-D-Ribose 5-phosphate; Glycerol 2-phosphate; Hepta-acylated KDO(2)-lipid (A); CMP; Maltohexaose; Cytosine; Ethanol; Sn-Glycero-3-phosphoethanolamine; Phenylacetaldehyde; L-Histidine; Dimethyl sulfoxide; (S)-Propane-1,2-diol; Phenylpropanoate; N-Acetyl-D-glucosamine 1-phosphate; Galactitol; D-Glucuronate 1-phosphate; L-Threonine O-3-phosphate; Formaldehyde; Pyridoxine; N-Acetyl-D-galactosamine; Sulfur dioxide; Dimethyl sulfide; N-Acetyl-D-galactosamine 1-phosphate; Hydrogen cyanide; Phosphotyrosine; UDP-N-acetyl-D-glucosamine; UDP-N-acetyl-D-galactosamine; UDPglucose; UDPgalactose; UDP-D-glucuronate; 1,4-alpha-D-glucan; O-Phospho-L-serine; Xanthosine 5'-phosphate; DAMP; DIMP C10H12N4O7P; Isethionic acid; Arsenite; Thiocyanate; Ferric 2,3-dihydroxybenzoylserine; Ferroxamine minus Fe(3); Sn-Glycero-3-phosphocholine; Glycerophosphoglycerol; Sn-Glycero-3-phospho-1-inositol; Glycerophosphoserine; Phenethylamine; 3,4-Dihydroxyphenylacetaldehyde; L-Cysteine; Guanosine; Orotate; 2(alpha-D-Mannosyl)-D-glycerate; L-methionine-R-sulfoxide; DGMP; 4-Hydroxyphenylacetaldehyde; 3-(3-hydroxy-phenyl)propionate; D-Mannose 6-phosphate; Thiosulfate; Nitrous oxide; Maltotetraose; D-Alanyl-D-alanine; DTMP; Lipoate; Pyridoxal; D-Glucose 1-phosphate; L-Prolinylglycine; Beta D-Galactose; DUMP; (R)-Propane-1,2-diol; Superoxide anion; Alpha-D-Galactose 1-phosphate; DCMP; 2',3'-Cyclic CMP; 3 CMP; Urate; Shikimate; Coprogen unloaded (no Fe(III)); Silver; D-Cysteine; O-Acetyl-L-serine; Cu+; Aerobactin minus Fe3; Dopamine; D-tartrate; L-Galactonate; L-Homoserine; D-Carnitine; L-alanine-D-glutamate-meso-2,6-diaminoheptanedioate-D-alanine; 5-Dehydro-D-gluconate; L-alanine-D-glutamate-meso-2,6-diaminoheptanedioate; Psicoselysine; N-Acetyl-D-glucosamine(anhydrous)N-Acetylmuramic acid; Propanal; L-alanine-D-glutamate; 5-Methylthio-D-ribose; L-alanine-L-glutamate; Tetracycline; Minocycline; Arbutin; D-Xylonate; (2R,4S)-2-methyl-2,3,3,4-tetrahydroxytetrahydrofuran; Doxorubicin; 2,3-Dihydroxypropane-1-sulfonate; Cesium ion; Fusidic acid; Methylphosphonic acid; Chloramphenicol; Novobiocin; 2 Deoxy D glucose.

Boundary reactions, extracellular, leaves the system: Sulphoquinovose; 4-aminobenzoyl-glutamate; Rifampin; 1-O-methyl-Beta-D-glucuronate; Quinate; 3-Hydroxypropanoate; 2-Oxobutanoate; Glyoxylate; Glycogen; Gamma-glutamyl-gamma aminobutyric acid; 4-Hydroxybenzoate; Oxalate; N-Acetyl-L-glutamate; D-Glutamate; L-Citrulline; Hydroxylamine; Gly asp L; Gly glu L; L alanylglycine; Gly pro L; Ala L asp L; Ala Gln; Ala L glu L; Ala His; Ala Leu; Ala L Thr L; Gly asn L; Gly Gln; Gly Met; Met L ala L.

Boundary reactions, cytoplasm, leaves the system: Uracil.

Boundary reactions, extracellular, closed by default: Nitrite.